Peptidoglycan Metabolism in an organism or community that the file does not name
Subsystem of pan_model (felipeg210303/GEMcompare), a genome-scale metabolic model of an organism or community that the file does not name. It holds 6 reactions and 5 genes.

- D-Alanyl-D-alanine + ATP + UDP-N-acetylmuramoyl-L-alanyl-D-glutamyl-L-lysine → ADP + Phosphate + UDP-N-acetylmuramoyl-L-alanyl-D-glutamyl-L-lysyl-D-alanyl-D-alanine in the cytosol. UDP N acetylmuramoyl L alanyl D glutamyl L lysyl D alanyl D alanine synthetase alpha glutamate (EC 6.3.2.10), encoded by x (987).
- UDP-N-acetylmuramoyl-L-alanyl-D-glutamyl-L-lysyl-D-alanyl-D-alanine + Undecaprenyl phosphate → Undecaprenyl-diphospho-N-acetylmuramoyl-L-alanyl-D-glutamyl-L-lysyl-D-alanyl-D-alanine + UMP in the cytosol. Phospho N acetylmuramoyl pentapeptide transferase alpha glutamate (EC 2.7.8.13), encoded by x (425).
- Undecaprenyl-diphospho-N-acetylmuramoyl-L-alanyl-D-glutamyl-L-lysyl-D-alanyl-D-alanine + UDP-N-acetyl-D-glucosamine → H+ + Undecaprenyl-diphospho-N-acetylmuramoyl-(N-acetylglucosamine)-L-alanyl-D-glutamyl-L-lysyl-D-alanyl-D-alanine + UDP in the cytosol. UDP N acetylglucosamine N acetylmuramyl pentapeptide pyrophosphoryl undecaprenol N acetylglucosamine transferase (EC 2.4.1.227), encoded by x (2143) or x (11082).
- D-Alanyl-D-alanine + ATP + UDP-N-acetylmuramoyl-L-alanyl-gamma-D-glutamyl-L-lysine → ADP + Phosphate + UDP-N-acetylmuramoyl-L-alanyl-gamma-D-glutamyl-L-lysyl-D-alanyl-D-alanine in the cytosol. UDP-N-acetylmuramoyl-L-alanyl-D-glutamyl-L-lysyl-D-alanyl-D-alanine synthetase (gamma-glutamate) (EC 6.3.2.10), encoded by x (987).
- UDP-N-acetylmuramoyl-L-alanyl-gamma-D-glutamyl-L-lysyl-D-alanyl-D-alanine + Undecaprenyl phosphate → Undecaprenyl-diphospho-N-acetylmuramoyl-L-alanyl-gamma-D-glutamyl-L-lysyl-D-alanyl-D-alanine + UMP in the cytosol. Phospho-N-acetylmuramoyl-pentapeptide-transferase (gamma-glutamate) (EC 2.7.8.13), encoded by x (425).
- Undecaprenyl phosphate + UDP-N-glycolylmuramoyl-L-alanyl-D-glutamyl-meso-2,6-diaminopimeloyl-D-alanyl-D-alanine → Undecaprenyl-diphospho-N-glycolylmuramoyl-L-alanyl-D-glutamyl-meso-2,6-diaminopimeloyl-D-alanyl-D-alanine + UMP in the cytosol. PGPPT3, encoded by x (425).

Genes: x, 987, 425, 2143, 11082